One subsystem of wt_unconstrained (babakml/FBA_perturbation), a genome-scale metabolic model of an organism or community that the file does not name: 6 reactions and 6 genes.
The model file names no subsystems; reactions are grouped by the subsystem or pathway that their identifiers have in BiGG, VMH, KEGG or MetaCyc, so a group may be only a fragment of its pathway.

- 2-Oxoglutarate + L-Valine <=> L-Glutamate + 3-Methyl-2-oxobutanoate in the cytosol. valine transaminase (EC 2.6.1.42), encoded by EF1793.
- 2-Oxoglutarate + L-Isoleucine <=> L-Glutamate + (S)-3-Methyl-2-oxopentanoate in the cytosol. isoleucine transaminase (EC 2.6.1.42), encoded by EF1793.
- L-Leucine + 2-Oxoglutarate <=> L-Glutamate + 4-Methyl-2-oxopentanoate in the cytosol. leucine transaminase (EC 2.6.1.42), encoded by EF1793.
- 2 Pyruvate + H+ <=> alac_S + CO2 in the cytosol. acetolactate synthase (Also catalyzes ACHBS) (EC 2.2.1.6), encoded by EF1213.
- L-Threonine <=> 2-Oxobutanoate + Ammonium in the cytosol. L-threonine deaminase (EC 4.3.1.19), encoded by (EF0098 and EF0099) or (EF2721 and EF2722).
- Pyruvate + H+ + 2-Oxobutanoate <=> CO2 + (S)-2-Aceto-2-hydroxybutanoate in the cytosol. 2-aceto-2-hydroxybutanoate synthase (EC 2.2.1.6), encoded by EF1213.

Subsystem: Valine, leucine, and isoleucine metabolism